EMBL GEMs Mycobacterium smegmatis str MC2 155: Valine, leucine and isoleucine degradation
Organism: Mycobacterium smegmatis str MC2 155
5 reactions and 4 genes.
The model file names no subsystems; reactions are grouped by the subsystem or pathway that their identifiers have in BiGG, VMH, KEGG or MetaCyc, so a group may be only a fragment of its pathway.

1. 3-hydroxyacyl-CoA dehydratase (3-hydroxyisobutyryl-CoA) (mitochondria) (ECOAH12), EC 4.2.1.17
   H2O + 2-Methylprop-2-enoyl-CoA => (S)-3-Hydroxyisobutyryl-CoA  (cytosol)

2. 2 Methylprop 2 enoyl CoA  2 Methylbut 2 enoyl CoA (ECOAH9ir), EC 4.2.1.17
   H2O + Trans-2-Methylbut-2-enoyl-CoA <=> (S)-3-Hydroxy-2-methylbutyryl-CoA  (cytosol)
   Genes: YP_888401.1 or YP_889032.1

3. 3 hydroxyacyl CoA dehydrogenase  2 Methylacetoacetyl CoA (HACD9), EC 1.1.1.35
   NAD+ + (S)-3-Hydroxy-2-methylbutyryl-CoA <=> H+ + NADH + 2-Methyl-3-acetoacetyl-CoA  (cytosol)

4. 2-Methylacetyl-CoA thiolase (MACCOAT), EC 2.3.1.9
   CoA + 2-Methyl-3-acetoacetyl-CoA => Acetyl-CoA + Propanoyl-CoA  (cytosol)
   Genes: YP_886561.1 or YP_889519.1

5. 2-oxoisovalerate dehydrogenase (acylating; 3-methyl-2-oxopentanoate) (OIVD3), EC 1.2.1.25
   (S)-3-Methyl-2-oxopentanoate + CoA + NAD+ => CO2 + NADH + 2-Methylbutanoyl-CoA  (cytosol)